Pentose phosphate pathway - Campylobacter jejuni RM1221
KEGG pathway cjr00030
Organism: Campylobacter jejuni RM1221 (Prokaryotes > Bacteria > Campylobacterota > Campylobacter)
Projected from a reference pathway through KEGG orthologs, so not all of it need apply to this organism.
Class: Metabolism > Carbohydrate metabolism

The pentose phosphate pathway is a process of glucose turnover that produces NADPH as reducing equivalents and pentoses as essential parts of nucleotides. There are two different phases in the pathway. One is irreversible oxidative phase in which glucose-6P is converted to ribulose-5P by oxidative decarboxylation, and NADPH is generated. The other is reversible non-oxidative phase in which phosphorylated sugars are interconverted to generate xylulose-5P, ribulose-5P, and ribose-5P. Phosphoribosyl pyrophosphate (PRPP) formed from ribose-5P is an activated compound used in the biosynthesis of histidine and purine/pyrimidine nucleotides. This pathway map also shows the Entner-Doudoroff pathway where 6-P-gluconate is dehydrated and then cleaved into pyruvate and glyceraldehyde-3P.

[Pentose phosphate pathway, non-oxidative phase, fructose-6P => ribose-5P (module M00007, complete in this genome)]
1. D-Fructose 6-phosphate + D-Glyceraldehyde 3-phosphate <=> D-Erythrose 4-phosphate + D-Xylulose 5-phosphate (R01067, EC 2.2.1.1). Catalysed by transketolase: tkt (CJE1817).
2. D-Erythrose 4-phosphate + D-Fructose 6-phosphate <=> Sedoheptulose 7-phosphate + D-Glyceraldehyde 3-phosphate. Sedoheptulose 7-phosphate + D-Glyceraldehyde 3-phosphate <=> D-Erythrose 4-phosphate + D-Fructose 6-phosphate (R08575, EC 2.2.1.2). Catalysed by transaldolase: tal (CJE0329).
3. Sedoheptulose 7-phosphate + D-Glyceraldehyde 3-phosphate <=> D-Ribose 5-phosphate + D-Xylulose 5-phosphate (R01641, EC 2.2.1.1). Catalysed by transketolase: tkt.
4. D-Xylulose 5-phosphate <=> D-Ribulose 5-phosphate. D-Ribulose 5-phosphate <=> D-Xylulose 5-phosphate (R01529, EC 5.1.3.1). Catalysed by ribulose-phosphate 3-epimerase: rpe (CJE0501).
5. D-Ribulose 5-phosphate <=> D-Ribose 5-phosphate. D-Ribose 5-phosphate <=> D-Ribulose 5-phosphate (R01056, EC 5.3.1.6). Catalysed by ribose 5-phosphate isomerase B: rpiB (CJE1003).

[Pentose phosphate pathway (Pentose phosphate cycle) (module M00004, partly present)]
1. beta-D-Glucose 6-phosphate => D-Glucono-1,5-lactone 6-phosphate. Reaction R02736 or R10907. No gene is listed for this step.
2. D-Glucono-1,5-lactone 6-phosphate => 6-Phospho-D-gluconate. Reaction R02035. No gene is listed for this step.
3. 6-Phospho-D-gluconate => D-Ribulose 5-phosphate. Reaction R01528 or R10221. No gene is listed for this step.
4. D-Ribulose 5-phosphate <=> D-Xylulose 5-phosphate. Reaction R01529 (rpe), as in step 4 of module M00007.
5. From the product of step 3: D-Ribulose 5-phosphate <=> D-Ribose 5-phosphate. Reaction R01056 (rpiB), as in step 5 of module M00007.
6. D-Ribose 5-phosphate + D-Xylulose 5-phosphate <=> Sedoheptulose 7-phosphate + D-Glyceraldehyde 3-phosphate. Reaction R01641 (tkt), as in step 3 of module M00007.
7. Sedoheptulose 7-phosphate + D-Glyceraldehyde 3-phosphate <=> D-Erythrose 4-phosphate + D-Fructose 6-phosphate. Reaction R08575 (tal), as in step 2 of module M00007.
8. D-Erythrose 4-phosphate + D-Xylulose 5-phosphate <=> D-Fructose 6-phosphate + D-Glyceraldehyde 3-phosphate. Reaction R01067 (tkt), as in step 1 of module M00007.
9. D-Fructose 6-phosphate <=> alpha-D-Glucose 6-phosphate. alpha-D-Glucose 6-phosphate <=> D-Fructose 6-phosphate (R13199, EC 5.3.1.9). Catalysed by glucose-6-phosphate isomerase: pgi (CJE1706).
10. alpha-D-Glucose 6-phosphate <=> beta-D-Glucose 6-phosphate (R02739, EC 5.3.1.9). Catalysed by glucose-6-phosphate isomerase: pgi.

[Further reactions]
D-Fructose 1,6-bisphosphate <=> D-Glyceraldehyde 3-phosphate. D-Fructose 1,6-bisphosphate <=> Glycerone phosphate + D-Glyceraldehyde 3-phosphate (R01068, EC 4.1.2.13). Catalysed by fructose-bisphosphate aldolase, class II: fbaA (CJE0700).
D-Ribose 5-phosphate <=> 5-Phospho-alpha-D-ribose 1-diphosphate. ATP + D-Ribose 5-phosphate <=> AMP + 5-Phospho-alpha-D-ribose 1-diphosphate (R01049, EC 2.7.6.1). Catalysed by ribose-phosphate pyrophosphokinase: prsA (CJE0996).
D-Fructose 1,6-bisphosphate => D-Fructose 6-phosphate. D-Fructose 1,6-bisphosphate + H2O <=> D-Fructose 6-phosphate + Orthophosphate (R00762, EC 3.1.3.11). Catalysed by fructose-1,6-bisphosphatase I: fbp (CJE0927).
alpha-D-Glucose 6-phosphate <=> beta-D-Fructose 6-phosphate (R02740, EC 5.3.1.9). Catalysed by glucose-6-phosphate isomerase: pgi.
D-Gluconic acid => 2-Keto-D-gluconic acid. D-Gluconic acid + FAD <=> 2-Keto-D-gluconic acid + FADH2 (R01741, EC 1.1.99.3). Catalysed by gluconate 2-dehydrogenase alpha chain: CJE0464; gluconate 2-dehydrogenase gamma chain: CJE0463.
alpha-D-Ribose 1-phosphate <=> D-Ribose 5-phosphate (R01057, EC 5.4.2.2). Catalysed by phosphomannomutase / phosphoglucomutase: algC (CJE1594).

[Compounds on the reference map, across all species]
Pyruvate; D-Glucose; D-Fructose 6-phosphate; D-Ribose 5-phosphate; D-Glyceraldehyde 3-phosphate; 5-Phospho-alpha-D-ribose 1-diphosphate; D-Ribose; 3-Phospho-D-glycerate; D-Glucono-1,5-lactone; D-Ribulose 5-phosphate; 2-Dehydro-3-deoxy-D-gluconate; beta-D-Glucose; D-Xylulose 5-phosphate; D-Gluconic acid; D-Glycerate; D-Erythrose 4-phosphate; 6-Phospho-D-gluconate; D-Fructose 1,6-bisphosphate; D-Glyceraldehyde; alpha-D-Ribose 1-phosphate; 2-Phospho-D-glycerate; alpha-D-Glucose 6-phosphate; 2-Deoxy-D-ribose 1-phosphate; 2-Deoxy-D-ribose 5-phosphate; D-Ribose 1,5-bisphosphate; beta-D-Glucose 6-phosphate; D-Ribulose 1,5-bisphosphate; 6-Phospho-2-dehydro-D-gluconate; D-Glucono-1,5-lactone 6-phosphate; Deoxyribose; Sedoheptulose; 2-Amino-2-deoxy-D-gluconate; 2-Dehydro-3-deoxy-6-phospho-D-gluconate; Sedoheptulose 7-phosphate; D-arabino-Hex-3-ulose 6-phosphate; 2-Keto-D-gluconic acid; D-Glucosaminate-6-phosphate

[Modules complete in this genome]
PRPP biosynthesis, ribose-5P => PRPP (M00005)
Pentose phosphate pathway, non-oxidative phase, fructose-6P => ribose-5P (M00007)

[Related pathways]
Glycolysis / Gluconeogenesis; Pentose and glucuronate interconversions; Galactose metabolism; Purine metabolism; Pyrimidine metabolism; Histidine metabolism; Glyoxylate and dicarboxylate metabolism; Vitamin B6 metabolism
